Inositol phosphate metabolism in Candidatus Arthromitus sp. SFB-rat-Yit
Subsystem of Path2Models BMID000000140526, a genome-scale metabolic model of Candidatus Arthromitus sp. SFB-rat-Yit. It holds 2 reactions and 4 genes.
The model assigns no subsystems; reactions are grouped by the KEGG pathway of their KEGG reaction, so a group may be only a fragment of its pathway. Arrows are two-way because the pipeline did not curate directions.

- glycerone phosphate <-> D-glyceraldehyde 3-phosphate in the intracellular. D-glyceraldehyde-3-phosphate aldose-ketose-isomerase (EC 5.3.1.1), encoded by RATSFB_0132 or MetaCyc_GJV4_149_MONOMER.
- H2O + a 1-phosphatidyl-1D-myo-inositol <-> 1,2-diacyl-sn-glycerol + 1D-myo-inositol 1-phosphate(2-) in the intracellular. 1-Phosphatidyl-D-myo-inositol inositolphosphohydrolase (EC 3.1.4.3, 4.6.1.13), encoded by RATSFB_0246 or RATSFB_0638.